2702.452 (emmamglass/bacterialvaginosis_interactions): Vitamin B6 metabolism
Organism: Gardnerella vaginalis
4 reactions and 2 genes.
The model file names no subsystems; reactions are grouped by the subsystem or pathway that their identifiers have in BiGG, VMH, KEGG or MetaCyc, so a group may be only a fragment of its pathway.
Gene identifiers with a prefix, such as gvg:HMPREF0421_20336, appear to be sequence matches in KEGG and can belong to other species.

reaction | equation | compartment | EC | gene rule | PMID
PYRIDOXINE-4-DEHYDROGENASE-RXN | Pyridoxol + NADP ⇌ Pyridoxal + NADPH + H+ | cytosol | 1.1.1.65 | gvg:HMPREF0421_20336 | -
O-Phospho-4-hydroxy-L-threonine phospho-lyase (adding water) | 4-(Phosphonooxy)-threonine + H2O → 4-Hydroxy-L-threonine + Phosphate | cytosol | 4.2.3.1 | gvh:HMPREF9231_0704 | -
Pyridoxal 5-Phosphate Synthase | L-Glutamine + Glyceraldehyde3-phosphate + D-Ribulose5-phosphate → Pyridoxal phosphate + 3 H2O + Phosphate + L-Glutamate + H+ | cytosol | - | - | -
pyridoxal-5'-phosphate phosphohydrolase | Pyridoxal phosphate + H2O → Pyridoxal + Phosphate | cytosol | 3.1.3.74 | - | -

Genes: gvg:HMPREF0421_20336, gvh:HMPREF9231_0704